Demand reactions in an organism or community that the file does not name
Subsystem of Model Exported from COBRA Toolbox (SystemsBioinformatics/ecmtool), a genome-scale metabolic model of an organism or community that the file does not name. It holds 26 reactions.

reaction | equation | compartment | EC | gene rule | PMID
Demand reaction for L-glutamate | L-Glutamate [cytosol_0] → L-Glutamate [extracellular_0] | several | - | - | -
Demand reaction for glycine | Glycine [cytosol_0] → Glycine [extracellular_0] | several | - | - | -
Demand reaction for L-alanine | L-Alanine [cytosol_0] → L-Alanine [extracellular_0] | several | - | - | -
Demand reaction for L-lysine | L-Lysine [cytosol_0] → L-Lysine [extracellular_0] | several | - | - | -
Demand reaction for L-aspartate | L-Aspartate [cytosol_0] → L-Aspartate [extracellular_0] | several | - | - | -
Demand reaction for L-arginine | L-Arginine [cytosol_0] → L-Arginine [extracellular_0] | several | - | - | -
Demand reaction for L-glutamine | L-Glutamine [cytosol_0] → L-Glutamine [extracellular_0] | several | - | - | -
Demand reaction for L-serine | L-Serine [cytosol_0] → L-Serine [extracellular_0] | several | - | - | -
Demand reaction for L-methionine | L-Methionine [cytosol_0] → L-Methionine [extracellular_0] | several | - | - | -
Demand reaction for L-tryptophan | L-Tryptophan [cytosol_0] → L-Tryptophan [extracellular_0] | several | - | - | -
Demand reaction for L-phenylalanine | L-Phenylalanine [cytosol_0] → L-Phenylalanine [extracellular_0] | several | - | - | -
Demand reaction for L-tyrosine | L-Tyrosine [cytosol_0] → L-Tyrosine [extracellular_0] | several | - | - | -
Demand reaction for L-cysteine | L-Cysteine [cytosol_0] → L-Cysteine [extracellular_0] | several | - | - | -
Demand reaction for L-leucine | L-Leucine [cytosol_0] → L-Leucine [extracellular_0] | several | - | - | -
Demand reaction for L-histidine | L-Histidine [cytosol_0] → L-Histidine [extracellular_0] | several | - | - | -
Demand reaction for L-proline | L-Proline [cytosol_0] → L-Proline [extracellular_0] | several | - | - | -
Demand reaction for L-valine | L-Valine [cytosol_0] → L-Valine [extracellular_0] | several | - | - | -
Demand reaction for L-threonine | L-Threonine [cytosol_0] → L-Threonine [extracellular_0] | several | - | - | -
Demand reaction for L-isoleucine | L-Isoleucine [cytosol_0] → L-Isoleucine [extracellular_0] | several | - | - | -
Boundary reactions, cytosol_0, leaves the system: Triphosphate; Palmitate; Homospermidine; Poly-beta-hydroxybutyrate; Phosphatidylglycerol-1-palmitoleoyl-2-palmitic; Oxidized glutathione; Glycogen.